Prevotella_stercorea_DSM_18206 (opencobra/cobratoolbox): Vitamin B2 metabolism
Organism: Leyella stercorea DSM 18206
11 reactions and 10 genes.

- D-ribulose 5-phosphate(2-) → proton + 3,4-dihydroxy-2-butanone 4-phosphate + Formate in the cytosol. 3,4-Dihydroxy-2-butanone-4-phosphate synthase (EC 4.1.99.12), encoded by unknown gene and g.23116.CDS.2417.
- 3,4-dihydroxy-2-butanone 4-phosphate + 4-(1-D-Ribitylamino)-5-aminouracil → 2 Water + hydrogenphosphate + 6,7-Dimethyl-8-(1-D-ribityl)lumazine in the cytosol. riboflavin synthase (EC 2.5.1.78, 2.5.1.9), encoded by g.23116.CDS.380.
- 2 6,7-Dimethyl-8-(1-D-ribityl)lumazine → Riboflavin + 4-(1-D-Ribitylamino)-5-aminouracil in the cytosol. riboflavin synthase (EC 2.5.1.9), encoded by g.23116.CDS.236.
- ATP + Riboflavin → proton + ADP + FMN in the cytosol. riboflavin kinase (EC 2.7.1.26), encoded by g.23116.CDS.488 and g.23116.CDS.488.
- proton + ATP + FMN → Diphosphate + Flavin adenine dinucleotide oxidized in the cytosol. FMN adenylyltransferase (EC 2.7.7.2), encoded by g.23116.CDS.488 and g.23116.CDS.488.
- proton + Nicotinamide adenine dinucleotide phosphate - reduced + FMN → Nicotinamide adenine dinucleotide phosphate + Reduced FMN in the cytosol. FMN reductase (EC 1.5.1.-, 1.5.1.38, 1.5.1.39), encoded by g.23116.CDS.151.
- 3 Water + GTP → 2 proton + Diphosphate + Formate + 2,5-Diamino-6-hydroxy-4-(5-phosphoribosylamino)-pyrimidine in the cytosol. GTP cyclohydrolase II, encoded by g.23116.CDS.2417.
- proton + Water + 2,5-Diamino-6-hydroxy-4-(5-phosphoribosylamino)-pyrimidine → Ammonium + 5-Amino-6-(5-phosphoribosylamino)uracil in the cytosol. diaminohydroxyphosphoribosylaminopyrimidine deaminase, encoded by g.23116.CDS.1792 and g.23116.CDS.1792.
- proton + Nicotinamide adenine dinucleotide phosphate - reduced + 5-Amino-6-(5-phosphoribosylamino)uracil → Nicotinamide adenine dinucleotide phosphate + 5-Amino-6-(5-phosphoribitylamino)uracil in the cytosol. 5-amino-6-(5-phosphoribosylamino)uracil reductase (EC 1.1.1.193), encoded by g.23116.CDS.1792.
- ATP + GTP → proton + AMP + Guanosine 3-diphosphate 5-triphosphate in the cytosol. GTP diphosphokinase (EC 2.7.6.5), encoded by g.23116.CDS.886 or g.23116.CDS.1087.
- Water + NMN → hydrogenphosphate + N-Ribosylnicotinamide in the cytosol. 5-nucleotidase (dTMP) (EC 3.1.3.35, 3.1.3.5, 3.1.3.89), encoded by g.23116.CDS.770 or g.23116.CDS.888.

Genes: g.23116.CDS.1792, g.23116.CDS.2417, g.23116.CDS.488, g.23116.CDS.151, g.23116.CDS.886, g.23116.CDS.1087, g.23116.CDS.770, g.23116.CDS.888, g.23116.CDS.380, g.23116.CDS.236